A KEGG organism pathway
Organism: Planococcus sp. Y42 (Prokaryotes > Bacteria > Bacilli > Planococcus) (part 4 of 7)
Genes are placed on KEGG's reference pathway by orthology. The organism may not use every step.

Reaction sequence 52 (genes listed for only part of it):
(3) [Dihydrolipoyllysine-residue (2-methylpropanoyl)transferase] S-(3-methylbutanoyl)dihydrolipoyllysine <=> 3-Methylbutanoyl-CoA + Enzyme N6-(dihydrolipoyl)lysine. 3-Methylbutanoyl-CoA + Enzyme N6-(dihydrolipoyl)lysine <=> CoA + [Dihydrolipoyllysine-residue (2-methylpropanoyl)transferase] S-(3-methylbutanoyl)dihydrolipoyllysine (R04097, EC 2.3.1.168). Catalysed by 2-oxoisovalerate dehydrogenase E2 component (dihydrolipoyl transacylase): B0X71_08000.
(4) Enzyme N6-(dihydrolipoyl)lysine <=> Enzyme N6-(lipoyl)lysine. Reaction R07618 (B0X71_07985, B0X71_12610), as in step 6 of reaction sequence 3.
(5) From the product of step 3: 3-Methylbutanoyl-CoA <=> 3-Methylcrotonyl-CoA. 3-Methylbutanoyl-CoA + FAD <=> 3-Methylcrotonyl-CoA + FADH2 (R04095, EC 1.3.8.7). Catalysed by acyl-CoA dehydrogenase: B0X71_01385, B0X71_02390, B0X71_13850, B0X71_17520.
(6) 3-Methylcrotonyl-CoA <=> 3-Methylglutaconyl-CoA. Reaction R04138. No gene is listed for this step.
(7) 3-Methylglutaconyl-CoA <=> (S)-3-Hydroxy-3-methylglutaryl-CoA. Reaction R02085. No gene is listed for this step.
(8) (S)-3-Hydroxy-3-methylglutaryl-CoA <=> Acetoacetate. (S)-3-Hydroxy-3-methylglutaryl-CoA <=> Acetyl-CoA + Acetoacetate (R01360, EC 4.1.3.4). Catalysed by hydroxymethylglutaryl-CoA lyase: B0X71_11665, B0X71_17615.

Reaction sequence 53:
(1) L-Glutamine <=> Carbamoyl phosphate. 2 ATP + L-Glutamine + HCO3- + H2O <=> 2 ADP + Orthophosphate + L-Glutamate + Carbamoyl phosphate (R00575, EC 6.3.5.5). Catalysed by carbamoyl-phosphate synthase large subunit: B0X71_11005, B0X71_12260, B0X71_17300; carbamoyl-phosphate synthase small subunit: B0X71_12265, B0X71_17305.
(2) Carbamoyl phosphate <=> N-Carbamoyl-L-aspartate. Carbamoyl phosphate + L-Aspartate <=> Orthophosphate + N-Carbamoyl-L-aspartate (R01397, EC 2.1.3.2). Catalysed by aspartate carbamoyltransferase catalytic subunit: B0X71_12275.
(3) N-Carbamoyl-L-aspartate <=> (S)-Dihydroorotate. (S)-Dihydroorotate + H2O <=> N-Carbamoyl-L-aspartate (R01993, EC 3.5.2.3). Catalysed by dihydroorotase: B0X71_12270.
(4) (S)-Dihydroorotate <=> Orotate. (S)-Dihydroorotate + NAD+ <=> Orotate + H+ + NADH (R01869, EC 1.3.1.14). Catalysed by dihydroorotate dehydrogenase electron transfer subunit: B0X71_12255; dihydroorotate dehydrogenase (NAD+) catalytic subunit: B0X71_12250.
(5) Orotate + 5-Phospho-alpha-D-ribose 1-diphosphate <=> Orotidine 5'-phosphate. Orotidine 5'-phosphate + Diphosphate <=> Orotate + 5-Phospho-alpha-D-ribose 1-diphosphate (R01870, EC 2.4.2.10). Catalysed by orotate phosphoribosyltransferase: B0X71_12240.
(6) Orotidine 5'-phosphate <=> UMP. Orotidine 5'-phosphate <=> UMP + CO2 (R00965, EC 4.1.1.23). Catalysed by orotidine-5'-phosphate decarboxylase: B0X71_12245.

Reaction sequence 54 (genes listed for only part of it):
(1) D-Gluconic acid <=> 2-Dehydro-3-deoxy-D-gluconate. Reaction R01538. No gene is listed for this step.
(2) 2-Dehydro-3-deoxy-D-gluconate <=> 2-Dehydro-3-deoxy-6-phospho-D-gluconate. ATP + 2-Dehydro-3-deoxy-D-gluconate <=> ADP + 2-Dehydro-3-deoxy-6-phospho-D-gluconate (R01541, EC 2.7.1.45). Catalysed by 2-dehydro-3-deoxygluconokinase: B0X71_16940, B0X71_20770.
(3) 2-Dehydro-3-deoxy-6-phospho-D-gluconate <=> D-Glyceraldehyde 3-phosphate + Pyruvate (R05605, EC 4.1.2.14). Catalysed by 2-dehydro-3-deoxyphosphogluconate aldolase / (4S)-4-hydroxy-2-oxoglutarate aldolase: B0X71_16935, B0X71_20775.
(4) D-Glyceraldehyde 3-phosphate <=> 3-Phospho-D-glyceroyl phosphate. Reaction R01061 (B0X71_05840, B0X71_06805), as in step 6 of reaction sequence 8. Alternatively: Reaction R01063 (B0X71_06805), as in step 6 of reaction sequence 8.
(5) 3-Phospho-D-glyceroyl phosphate <=> 3-Phospho-D-glycerate. Reaction R01512 (B0X71_05845), as in step 7 of reaction sequence 8.

Reaction sequence 55 (genes listed for only part of it):
(1) UDP <=> dUDP. Reaction R02018 (B0X71_07865, B0X71_16555, B0X71_16550), as in step 7 of reaction sequence 15.
(2) dUDP <=> dUTP. Reaction R02331 (B0X71_11445), as in step 8 of reaction sequence 15.
(3) dUTP <=> dUMP. Reaction R02100. No gene is listed for this step.
(4) dUMP <=> dTMP. dUMP + 5,10-Methylenetetrahydrofolate <=> Dihydrofolate + dTMP (R02101, EC 2.1.1.45). Catalysed by thymidylate synthase: B0X71_10860.
(5) dTMP <=> dTDP. ATP + dTMP <=> ADP + dTDP (R02094, EC 2.7.4.9). Catalysed by dTMP kinase: B0X71_00140.
(6) dTDP <=> dTTP. ATP + dTDP <=> ADP + dTTP (R02093, EC 2.7.4.6). Catalysed by nucleoside-diphosphate kinase: B0X71_11445.

Reaction sequence 56 (genes listed for only part of it):
(1) L-Tryptophan <=> L-Formylkynurenine. L-Tryptophan + Oxygen <=> L-Formylkynurenine (R00678, EC 1.13.11.11). Catalysed by tryptophan 2,3-dioxygenase: B0X71_15510.
(2) L-Formylkynurenine <=> L-Kynurenine. L-Formylkynurenine + H2O <=> Formate + L-Kynurenine (R01959, EC 3.5.1.9). Catalysed by arylformamidase: B0X71_05115.
(3) L-Kynurenine <=> 3-Hydroxy-L-kynurenine. Reaction R01960. No gene is listed for this step.
(4) 3-Hydroxy-L-kynurenine <=> 3-Hydroxyanthranilate. 3-Hydroxy-L-kynurenine + H2O <=> 3-Hydroxyanthranilate + L-Alanine (R02668, EC 3.7.1.3). Catalysed by kynureninase: B0X71_05110.
(5) 3-Hydroxyanthranilate <=> 2-Amino-3-carboxymuconate semialdehyde. Reaction R02665. No gene is listed for this step.
(6) 2-Amino-3-carboxymuconate semialdehyde <=> Quinolinate. Quinolinate + H2O <=> 2-Amino-3-carboxymuconate semialdehyde (R04293). Non-enzymatic.
(7) Quinolinate <=> Nicotinate D-ribonucleotide. Reaction R03348. No gene is listed for this step.
(8) Nicotinate D-ribonucleotide <=> Deamino-NAD+. ATP + Nicotinate D-ribonucleotide <=> Diphosphate + Deamino-NAD+ (R03005, EC 2.7.7.18). Catalysed by nicotinate-nucleotide adenylyltransferase: nadD (B0X71_07480).
(9) Deamino-NAD+ <=> NAD+. ATP + Deamino-NAD+ + Ammonia <=> AMP + Diphosphate + NAD+ (R00189, EC 6.3.1.5). Catalysed by NAD+ synthase: B0X71_04330.

Reaction sequence 57 (genes listed for only part of it):
(1) D-Glucuronate <=> D-Fructuronate (R01482, EC 5.3.1.12). Catalysed by glucuronate isomerase: B0X71_16990.
(2) D-Fructuronate <=> D-Mannonate. Reaction R02454. No gene is listed for this step.
(3) D-Mannonate <=> 2-Dehydro-3-deoxy-D-gluconate. D-Mannonate <=> 2-Dehydro-3-deoxy-D-gluconate + H2O (R05606, EC 4.2.1.8). Catalysed by mannonate dehydratase: B0X71_16930.
(4) 2-Dehydro-3-deoxy-D-gluconate <=> 2-Dehydro-3-deoxy-6-phospho-D-gluconate. Reaction R01541 (B0X71_16940, B0X71_20770), as in step 2 of reaction sequence 54.
(5) 2-Dehydro-3-deoxy-6-phospho-D-gluconate <=> Pyruvate + D-Glyceraldehyde 3-phosphate. Reaction R05605 (B0X71_16935, B0X71_20775), as in step 3 of reaction sequence 54.

Reaction sequence 58 (genes listed for only part of it):
(1) AMP <=> IMP. Reaction R00181. No gene is listed for this step.
(2) IMP <=> Inosine. IMP + H2O <=> Inosine + Orthophosphate (R01126, EC 3.1.3.5). Catalysed by 5'-nucleotidase: B0X71_06000, B0X71_14360.
(3) From the substrate of step 1: AMP <=> Adenosine. AMP + H2O <=> Adenosine + Orthophosphate (R00183, EC 3.1.3.5). Catalysed by 5'-nucleotidase: B0X71_06000, B0X71_14360.
(4) Adenosine <=> Inosine. Adenosine + H2O <=> Inosine + Ammonia (R01560, EC 3.5.4.4). Catalysed by purine-nucleoside/S-methyl-5'-thioadenosine phosphorylase / adenosine deaminase: B0X71_18340.
(5) Inosine <=> Hypoxanthine. Inosine + Orthophosphate <=> Hypoxanthine + alpha-D-Ribose 1-phosphate (R01863, EC 2.4.2.1). Catalysed by purine-nucleoside phosphorylase: B0X71_10815; purine-nucleoside/S-methyl-5'-thioadenosine phosphorylase / adenosine deaminase: B0X71_18340.
(6) Hypoxanthine <=> Xanthine. Reaction R01768 or R01769. No gene is listed for this step.
(7) Xanthine <=> Urate. Reaction R02103 or R02107. No gene is listed for this step.

Reaction sequence 59 (genes listed for only part of it):
(1) trans,trans-Farnesyl diphosphate <=> Presqualene diphosphate. 2 trans,trans-Farnesyl diphosphate <=> Diphosphate + Presqualene diphosphate (R00702, EC 2.5.1.21). Catalysed by farnesyl-diphosphate farnesyltransferase: B0X71_02575.
(2) Presqualene diphosphate <=> 4,4'-Diapophytoene. Reaction R09793. No gene is listed for this step.
(3) 4,4'-Diapophytoene <=> 4,4'-Diaponeurosporene. 4,4'-Diapophytoene + 3 FAD <=> 4,4'-Diaponeurosporene + 3 FADH2 (R07653, EC 1.3.8.2). Catalysed by 4,4'-diapophytoene desaturase: B0X71_04050.
(4) 4,4'-Diaponeurosporene <=> 4,4'-Diaponeurosporen-4-al. 4,4'-Diaponeurosporene + 2 Reduced acceptor + 2 Oxygen <=> 4,4'-Diaponeurosporen-4-al + 2 Acceptor + 3 H2O (R09727, EC 1.14.99.44). Catalysed by diapolycopene oxygenase: B0X71_03860.
(5) 4,4'-Diaponeurosporen-4-al <=> 4,4'-Diaponeurosporenic acid. 4,4'-Diaponeurosporen-4-al + Reduced acceptor + Oxygen <=> 4,4'-Diaponeurosporenic acid + Acceptor + H2O (R09728, EC 1.2.99.-). Catalysed by diapolycopene oxygenase: B0X71_03860.
(6) 4,4'-Diaponeurosporenic acid <=> Glucosyl-4,4'-diaponeurosporenoate (R07655, EC 2.4.1.-). Catalysed by 4,4'-diaponeurosporenoate glycosyltransferase: B0X71_03875.
(7) Glucosyl-4,4'-diaponeurosporenoate <=> Staphyloxanthin (R07656, EC 2.3.1.-). Catalysed by glycosyl-4,4'-diaponeurosporenoate acyltransferase: B0X71_00795, B0X71_03865.

Reaction sequence 60:
(1) Chorismate <=> Prephenate (R01715, EC 5.4.99.5). Catalysed by chorismate mutase: B0X71_11430; 3-deoxy-7-phosphoheptulonate synthase / chorismate mutase: B0X71_06590.
(2) Prephenate <=> Phenylpyruvate. Prephenate <=> Phenylpyruvate + H2O + CO2 (R01373, EC 4.2.1.51). Catalysed by prephenate dehydratase: B0X71_07250.
(3) Phenylpyruvate <=> L-Phenylalanine. L-Phenylalanine + 2-Oxoglutarate <=> Phenylpyruvate + L-Glutamate (R00694, EC 2.6.1.1, 2.6.1.9). Catalysed by aspartate aminotransferase: B0X71_11310; histidinol-phosphate aminotransferase: B0X71_11425.

Reaction sequence 61:
(1) Chorismate <=> Prephenate. Reaction R01715 (B0X71_11430, B0X71_06590), as in step 1 of reaction sequence 60.
(2) Prephenate <=> 3-(4-Hydroxyphenyl)pyruvate. Prephenate + NAD+ <=> 3-(4-Hydroxyphenyl)pyruvate + CO2 + NADH + H+ (R01728, EC 1.3.1.12). Catalysed by prephenate dehydrogenase: B0X71_11420.
(3) 3-(4-Hydroxyphenyl)pyruvate <=> L-Tyrosine. L-Tyrosine + 2-Oxoglutarate <=> 3-(4-Hydroxyphenyl)pyruvate + L-Glutamate (R00734, EC 2.6.1.1, 2.6.1.9). Catalysed by aspartate aminotransferase: B0X71_11310; histidinol-phosphate aminotransferase: B0X71_11425.

Reaction sequence 62:
(1) Dimethylallyl diphosphate + Isopentenyl diphosphate <=> Geranyl diphosphate. Dimethylallyl diphosphate + Isopentenyl diphosphate <=> Diphosphate + Geranyl diphosphate (R01658, EC 2.5.1.1). Catalysed by geranylgeranyl diphosphate synthase, type II: B0X71_07920.
(2) Geranyl diphosphate + Isopentenyl diphosphate <=> trans,trans-Farnesyl diphosphate. Geranyl diphosphate + Isopentenyl diphosphate <=> Diphosphate + trans,trans-Farnesyl diphosphate (R02003, EC 2.5.1.10). Catalysed by geranylgeranyl diphosphate synthase, type II: B0X71_07920.
(3) trans,trans-Farnesyl diphosphate + Isopentenyl diphosphate <=> Geranylgeranyl diphosphate. trans,trans-Farnesyl diphosphate + Isopentenyl diphosphate <=> Diphosphate + Geranylgeranyl diphosphate (R02061, EC 2.5.1.29). Catalysed by geranylgeranyl diphosphate synthase, type II: B0X71_07920.

Reaction sequence 63:
(1) Propanoyl-CoA <=> (S)-Methylmalonyl-CoA. ATP + Propanoyl-CoA + HCO3- <=> ADP + Orthophosphate + (S)-Methylmalonyl-CoA (R01859, EC 6.4.1.3). Catalysed by propionyl-CoA carboxylase beta subunit: B0X71_08040.
(2) (S)-Methylmalonyl-CoA <=> (R)-Methylmalonyl-CoA. (R)-Methylmalonyl-CoA <=> (S)-Methylmalonyl-CoA (R02765, EC 5.1.99.1). Catalysed by methylmalonyl-CoA/ethylmalonyl-CoA epimerase: B0X71_08035, B0X71_09820, B0X71_09885.
(3) (R)-Methylmalonyl-CoA <=> Succinyl-CoA (R00833, EC 5.4.99.2). Catalysed by methylmalonyl-CoA mutase: B0X71_08005, B0X71_08010.

Reaction sequence 64 (genes listed for only part of it):
(1) Pyruvate <=> (R)-2-Methylmalate. Reaction R07399. No gene is listed for this step.
(2) (R)-2-Methylmalate <=> 2-Methylmaleate. (R)-2-Methylmalate <=> 2-Methylmaleate + H2O (R03896, EC 4.2.1.35). Catalysed by 3-isopropylmalate/(R)-2-methylmalate dehydratase large subunit: B0X71_00600, B0X71_17585; 3-isopropylmalate/(R)-2-methylmalate dehydratase small subunit: B0X71_00605, B0X71_17580.
(3) 2-Methylmaleate <=> D-erythro-3-Methylmalate. 2-Methylmaleate + H2O <=> D-erythro-3-Methylmalate (R03898, EC 4.2.1.35). Catalysed by 3-isopropylmalate/(R)-2-methylmalate dehydratase large subunit: B0X71_00600, B0X71_17585; 3-isopropylmalate/(R)-2-methylmalate dehydratase small subunit: B0X71_00605, B0X71_17580.
(4) D-erythro-3-Methylmalate <=> 2-Oxobutanoate. 2-Oxobutanoate + CO2 + NADH + H+ <=> D-erythro-3-Methylmalate + NAD+ (R00994, EC 1.1.1.85). Catalysed by 3-isopropylmalate dehydrogenase: B0X71_00595.

Reaction sequence 65 (genes listed for only part of it):
(1) Catechol <=> cis,cis-Muconate. Catechol + Oxygen <=> cis,cis-Muconate (R00817, EC 1.13.11.1). Catalysed by catechol 1,2-dioxygenase: B0X71_17070.
(2) cis,cis-Muconate <=> (S)-5-Oxo-2,5-dihydrofuran-2-acetate (R06989, EC 5.5.1.1). Catalysed by muconate cycloisomerase: B0X71_17040.
(3) (S)-5-Oxo-2,5-dihydrofuran-2-acetate <=> 2-Oxo-2,3-dihydrofuran-5-acetate. Reaction R06990. No gene is listed for this step.
(4) 2-Oxo-2,3-dihydrofuran-5-acetate <=> 3-Oxoadipate. 2-Oxo-2,3-dihydrofuran-5-acetate + H2O <=> 3-Oxoadipate (R02991, EC 3.1.1.24). Catalysed by 3-oxoadipate enol-lactonase: B0X71_04235.

Reaction sequence 66 (genes listed for only part of it):
(1) Betaine <=> N,N-Dimethylglycine. Reaction R13016. No gene is listed for this step.
(2) N,N-Dimethylglycine <=> Sarcosine. Reaction R01564 or R01565 or R13028. No gene is listed for this step.
(3) Sarcosine <=> Glycine. Sarcosine + H2O + Oxygen <=> Glycine + Formaldehyde + Hydrogen peroxide (R00610, EC 1.5.3.1). Catalysed by sarcosine oxidase: B0X71_04215.
(4) Glycine <=> L-Serine. Reaction R00945 (B0X71_15035), as in step 1 of reaction sequence 31.
(5) L-Serine <=> Pyruvate. L-Serine <=> Pyruvate + Ammonia (R00220, EC 4.3.1.17, 4.3.1.19). Catalysed by L-serine dehydratase: B0X71_12130, B0X71_12135; threonine dehydratase: B0X71_00610, B0X71_04250, B0X71_14425, B0X71_18025.

Reaction sequence 67 (genes listed for only part of it):
(1) D-Galactose <=> alpha-D-Galactose (R10619, EC 5.1.3.3). Catalysed by aldose 1-epimerase: B0X71_18035.
(2) alpha-D-Galactose <=> alpha-D-Galactose 1-phosphate. Reaction R01092. No gene is listed for this step.
(3) alpha-D-Galactose 1-phosphate + UDP-glucose <=> UDP-alpha-D-galactose + D-Glucose 1-phosphate. Reaction R00955. No gene is listed for this step.
(4) UDP-alpha-D-galactose <=> UDP-glucose. UDP-glucose <=> UDP-alpha-D-galactose (R00291, EC 5.1.3.2). Catalysed by UDP-glucose 4-epimerase: B0X71_14730.

Reaction sequence 68:
(1) Starch <=> D-Glucose 1-phosphate. Starch + Orthophosphate <=> Amylose + D-Glucose 1-phosphate (R02111, EC 2.4.1.1). Catalysed by glycogen phosphorylase: B0X71_02945.
(2) D-Glucose 1-phosphate <=> D-Glucose 6-phosphate (R08639, EC 5.4.2.2). Catalysed by phosphoglucomutase: B0X71_13740.

Reaction sequence 69 (genes listed for only part of it):
(1) GMP <=> Guanosine. GMP + H2O <=> Guanosine + Orthophosphate (R01227, EC 3.1.3.5). Catalysed by 5'-nucleotidase: B0X71_06000, B0X71_14360.
(2) Guanosine <=> Guanine. Guanosine + Orthophosphate <=> Guanine + alpha-D-Ribose 1-phosphate (R02147, EC 2.4.2.1). Catalysed by purine-nucleoside phosphorylase: B0X71_10815; purine-nucleoside/S-methyl-5'-thioadenosine phosphorylase / adenosine deaminase: B0X71_18340.
(3) Guanine <=> Xanthine. Reaction R01676. No gene is listed for this step.
(4) Xanthine <=> Urate. Reaction R02103 or R02107. No gene is listed for this step.

Reaction sequence 70 (genes listed for only part of it):
(1) UDP-N-acetyl-alpha-D-glucosamine <=> UDP-N-acetyl-2-amino-2-deoxy-D-glucuronate. UDP-N-acetyl-alpha-D-glucosamine + 2 NAD+ + H2O <=> UDP-N-acetyl-2-amino-2-deoxy-D-glucuronate + 2 NADH + 2 H+ (R00421, EC 1.1.1.136). Catalysed by UDP-N-acetyl-D-glucosamine/UDP-N-acetyl-D-galactosamine dehydrogenase: B0X71_14740.
(2) UDP-N-acetyl-2-amino-2-deoxy-D-glucuronate <=> UDP-N-acetyl-D-galactosaminuronic acid. Reaction R08706. No gene is listed for this step.
(3) From the substrate of step 1: UDP-N-acetyl-alpha-D-glucosamine <=> UDP-N-acetyl-D-galactosamine. Reaction R00418. No gene is listed for this step.
(4) UDP-N-acetyl-D-galactosamine <=> UDP-N-acetyl-D-galactosaminuronic acid. UDP-N-acetyl-D-galactosamine + 2 NAD+ + H2O <=> UDP-N-acetyl-D-galactosaminuronic acid + 2 NADH + 2 H+ (R06894, EC 1.1.1.-). Catalysed by UDP-N-acetyl-D-glucosamine/UDP-N-acetyl-D-galactosamine dehydrogenase: B0X71_14740.

Further reactions:
* Presqualene diphosphate <=> Squalene. Presqualene diphosphate + NADPH + H+ <=> Diphosphate + Squalene + NADP+ (R02872, EC 2.5.1.21). Catalysed by farnesyl-diphosphate farnesyltransferase: B0X71_02575.
* Catechol <=> 2-Hydroxymuconate semialdehyde. Catechol + Oxygen <=> 2-Hydroxymuconate semialdehyde (R00816, EC 1.13.11.2). Catalysed by catechol 2,3-dioxygenase: B0X71_16340.
* 2-Hydroxymuconate <=> gamma-Oxalocrotonate (R03966, EC 5.3.2.6). Catalysed by 4-oxalocrotonate tautomerase: B0X71_15280.
* 2-Hydroxy-2,4-pentadienoate <=> 4-Hydroxy-2-oxopentanoate. 2-Hydroxy-2,4-pentadienoate + H2O <=> 4-Hydroxy-2-oxopentanoate (R02601, EC 4.2.1.80). Catalysed by 2-keto-4-pentenoate hydratase: B0X71_13685.
* 4-Methylcatechol <=> 2-Hydroxy-5-methyl-cis,cis-muconic semialdehyde. 4-Methylcatechol + Oxygen <=> 2-Hydroxy-5-methyl-cis,cis-muconic semialdehyde (R05295, EC 1.13.11.2). Catalysed by catechol 2,3-dioxygenase: B0X71_16340.
* 2-Hydroxy-5-methyl-cis,cis-muconate <=> 2-Oxo-5-methyl-cis-muconate (R05389, EC 5.3.2.6). Catalysed by 4-oxalocrotonate tautomerase: B0X71_15280.
* 3-Oxo-OPC8-CoA <=> OPC6-CoA. OPC6-CoA + Acetyl-CoA <=> CoA + 3-Oxo-OPC8-CoA (R07891, EC 2.3.1.16). Catalysed by acetyl-CoA acyltransferase: B0X71_02380, B0X71_05915.
* 3-Oxo-OPC6-CoA <=> OPC4-CoA. OPC4-CoA + Acetyl-CoA <=> CoA + 3-Oxo-OPC6-CoA (R07895, EC 2.3.1.16). Catalysed by acetyl-CoA acyltransferase: B0X71_02380, B0X71_05915.
* 3-Oxo-OPC4-CoA <=> (+)-7-Isojasmonic acid CoA. (+)-7-Isojasmonic acid CoA + Acetyl-CoA <=> CoA + 3-Oxo-OPC4-CoA (R07899, EC 2.3.1.16). Catalysed by acetyl-CoA acyltransferase: B0X71_02380, B0X71_05915.
* Pyruvate <=> Oxaloacetate. ATP + Pyruvate + HCO3- <=> ADP + Orthophosphate + Oxaloacetate (R00344, EC 6.4.1.1). Catalysed by pyruvate carboxylase: B0X71_12525.
* (R)-3-Hydroxybutanoyl-CoA <=> Crotonoyl-CoA. (R)-3-Hydroxybutanoyl-CoA <=> Crotonoyl-CoA + H2O (R03027, EC 4.2.1.55). Catalysed by 3-hydroxybutyryl-CoA dehydratase: B0X71_06775.
* (2S)-Ethylmalonyl-CoA <=> (2R)-Ethylmalonyl-CoA (R09979, EC 5.1.99.1). Catalysed by methylmalonyl-CoA/ethylmalonyl-CoA epimerase: B0X71_08035, B0X71_09820, B0X71_09885.
* 2-Oxoglutarate <=> L-Glutamate. L-Glutamate + NADP+ + H2O <=> 2-Oxoglutarate + Ammonia + NADPH + H+ (R00248, EC 1.4.1.13). Catalysed by glutamate synthase (NADPH) large chain: B0X71_08165; glutamate synthase (NADPH) small chain: B0X71_08170.
* D-Erythrose 4-phosphate + Glycerone phosphate <=> Sedoheptulose 1,7-bisphosphate. Sedoheptulose 1,7-bisphosphate <=> Glycerone phosphate + D-Erythrose 4-phosphate (R01829, EC 4.1.2.13). Catalysed by fructose-bisphosphate aldolase, class I: B0X71_18440; fructose-bisphosphate aldolase, class II: B0X71_15105.
* 15-cis-Phytoene <=> all-trans-Phytofluene. 15-cis-Phytoene + Acceptor <=> all-trans-Phytofluene + Reduced acceptor (R09692, EC 1.3.99.28, 1.3.99.29, 1.3.99.31). Catalysed by phytoene desaturase: B0X71_03870.
* all-trans-Phytofluene <=> all-trans-zeta-Carotene. all-trans-Phytofluene + Acceptor <=> all-trans-zeta-Carotene + Reduced acceptor (R04787, EC 1.3.99.28, 1.3.99.29, 1.3.99.31). Catalysed by phytoene desaturase: B0X71_03870.
* all-trans-zeta-Carotene <=> all-trans-Neurosporene. all-trans-zeta-Carotene + Reduced acceptor + Oxygen <=> all-trans-Neurosporene + 2 H2O + Acceptor (R04798, EC 1.3.99.26, 1.3.99.28, 1.3.99.31). Catalysed by phytoene desaturase: B0X71_03870.
* all-trans-Neurosporene <=> Lycopene. all-trans-Neurosporene + Reduced acceptor + Oxygen <=> Lycopene + Acceptor + 2 H2O (R04800, EC 1.3.99.26, 1.3.99.31). Catalysed by phytoene desaturase: B0X71_03870.
* (5S,6S)-6-Amino-5-hydroxycyclohexa-1,3-diene-1-carboxylate <=> (1R,6S)-6-Amino-5-oxocyclohex-2-ene-1-carboxylate (R09707, EC 5.3.3.17). Catalysed by trans-2,3-dihydro-3-hydroxyanthranilate isomerase: B0X71_04240.
* 5-Aminopentanoate <=> 5-Oxopentanoate. 5-Aminopentanoate + 2-Oxoglutarate <=> 5-Oxopentanoate + L-Glutamate (R02274, EC 2.6.1.48). Catalysed by 4-aminobutyrate aminotransferase / (S)-3-amino-2-methylpropionate transaminase / 5-aminovalerate transaminase: B0X71_04030.
* L-2-Aminoadipate <=> 2-Oxoadipate. L-2-Aminoadipate + 2-Oxoglutarate <=> 2-Oxoadipate + L-Glutamate (R01939, EC 2.6.1.39). Catalysed by 2-aminoadipate transaminase: B0X71_03800.
* Hydroxypyruvate <=> D-Glycerate. D-Glycerate + NAD+ <=> Hydroxypyruvate + NADH + H+ (R01388, EC 1.1.1.26). Catalysed by glyoxylate reductase: B0X71_15615.
* D-Glycerate <=> 2-Phospho-D-glycerate. D-Glycerate + ATP <=> 2-Phospho-D-glycerate + ADP (R08572, EC 2.7.1.165). Catalysed by glycerate 2-kinase: B0X71_04175.
* Glycolate + Oxygen <=> Glyoxylate + Hydrogen peroxide (R00475, EC 1.1.3.15). Catalysed by glycolate dehydrogenase FAD-linked subunit: B0X71_17390; glycolate dehydrogenase iron-sulfur subunit: B0X71_17385.
* Glyoxylate + L-Glutamate <=> 2-Oxoglutarate + Glycine. Glycine + 2-Oxoglutarate <=> Glyoxylate + L-Glutamate (R00372, EC 2.6.1.-). Catalysed by 2-aminoadipate transaminase: B0X71_03800.
* Glyoxylate <=> Glycine. L-Alanine + Glyoxylate <=> Pyruvate + Glycine (R00369, EC 2.6.1.-). Catalysed by 2-aminoadipate transaminase: B0X71_03800.
* Uridine <=> alpha-D-Ribose 1-phosphate. Uridine + Orthophosphate <=> Uracil + alpha-D-Ribose 1-phosphate (R01876, EC 2.4.2.2). Catalysed by pyrimidine-nucleoside phosphorylase: deoA (B0X71_11625).
* Adenylyl-[sulfur-carrier protein] <=> Thiocarboxy-[sulfur-carrier protein]. [Enzyme]-S-sulfanylcysteine + Adenylyl-[sulfur-carrier protein] + Reduced acceptor <=> AMP + Thiocarboxy-[sulfur-carrier protein] + [Enzyme]-cysteine + Acceptor (R07461, EC 2.8.1.4). Catalysed by tRNA uracil 4-sulfurtransferase: B0X71_06660.
* 4-Amino-5-hydroxymethyl-2-methylpyrimidine diphosphate + 2-(2-Carboxy-4-methylthiazol-5-yl)ethyl phosphate <=> Thiamin monophosphate. 4-Amino-5-hydroxymethyl-2-methylpyrimidine diphosphate + 2-(2-Carboxy-4-methylthiazol-5-yl)ethyl phosphate <=> Thiamin monophosphate + Diphosphate + CO2 (R10712, EC 2.5.1.3). Catalysed by thiamine-phosphate pyrophosphorylase: B0X71_08255.
* 2-Methoxy-6-all-trans-polyprenyl-1,4-benzoquinol <=> 5-Methoxy-2-methyl-3-(all-trans-polyprenyl)benzene-1,4-diol. S-Adenosyl-L-methionine + 2-Methoxy-6-all-trans-polyprenyl-1,4-benzoquinol <=> S-Adenosyl-L-homocysteine + 5-Methoxy-2-methyl-3-(all-trans-polyprenyl)benzene-1,4-diol (R09737, EC 2.1.1.201). Catalysed by demethylmenaquinone methyltransferase / 2-methoxy-6-polyprenyl-1,4-benzoquinol methylase: B0X71_11455.
* D-Xylulose <=> D-Xylulose 5-phosphate. ATP + D-Xylulose <=> ADP + D-Xylulose 5-phosphate (R01639, EC 2.7.1.17). Catalysed by xylulokinase: B0X71_04150.
* N-Succinyl-LL-2,6-diaminoheptanedioate <=> LL-2,6-Diaminoheptanedioate. N-Succinyl-LL-2,6-diaminoheptanedioate + H2O <=> Succinate + LL-2,6-Diaminoheptanedioate (R02734, EC 3.5.1.18). Catalysed by succinyl-diaminopimelate desuccinylase: B0X71_04675, B0X71_06510.
* 4-Methylbenzyl alcohol <=> p-Tolualdehyde. 4-Methylbenzyl alcohol + NAD+ <=> p-Tolualdehyde + NADH + H+ (R05282, EC 1.1.1.90). Catalysed by aryl-alcohol dehydrogenase: B0X71_17125.
* 2-Methylbenzyl alcohol <=> 2-Methylbenzaldehyde. 2-Methylbenzyl alcohol + NAD+ <=> 2-Methylbenzaldehyde + NADH + H+ (R05348, EC 1.1.1.90). Catalysed by aryl-alcohol dehydrogenase: B0X71_17125.
* 3-Methylbenzyl alcohol <=> 3-Methylbenzaldehyde. 3-Methylbenzyl alcohol + NAD+ <=> 3-Methylbenzaldehyde + NADH + H+ (R05347, EC 1.1.1.90). Catalysed by aryl-alcohol dehydrogenase: B0X71_17125.
* 2-(1,2-Epoxy-1,2-dihydrophenyl)acetyl-CoA <=> 2-Oxepin-2(3H)-ylideneacetyl-CoA (R09837, EC 5.3.3.18). Catalysed by 2-(1,2-epoxy-1,2-dihydrophenyl)acetyl-CoA isomerase: B0X71_01785, B0X71_05155, B0X71_17510.
* 3-Oxo-5,6-dehydrosuberyl-CoA <=> 5-Carboxy-2-pentenoyl-CoA. 3-Oxo-5,6-dehydrosuberyl-CoA + CoA <=> 5-Carboxy-2-pentenoyl-CoA + Acetyl-CoA (R09839, EC 2.3.1.223). Catalysed by 2-(1,2-epoxy-1,2-dihydrophenyl)acetyl-CoA isomerase: B0X71_01785, B0X71_05155, B0X71_17510.
* (3S)-3-Hydroxyadipyl-CoA <=> 3-Oxoadipyl-CoA. (3S)-3-Hydroxyadipyl-CoA + NAD+ <=> 3-Oxoadipyl-CoA + NADH + H+ (R06941, EC 1.1.1.157, 1.1.1.35). Catalysed by 3-hydroxyacyl-CoA dehydrogenase: B0X71_03905; 3-hydroxybutyryl-CoA dehydrogenase: B0X71_01750, B0X71_15160, B0X71_17475.
* 3-Oxoadipyl-CoA <=> Succinyl-CoA. Succinyl-CoA + Acetyl-CoA <=> CoA + 3-Oxoadipyl-CoA (R00829, EC 2.3.1.16). Catalysed by acetyl-CoA acyltransferase: B0X71_02380, B0X71_05915.
* (2S,3R)-3-Hydroxybutane-1,2,3-tricarboxylate <=> Succinate. (2S,3R)-3-Hydroxybutane-1,2,3-tricarboxylate <=> Pyruvate + Succinate (R00409, EC 4.1.3.30). Catalysed by isocitrate/methylisocitrate lyase: B0X71_13310; methylisocitrate lyase: B0X71_03160.
* Oxaloacetate <=> L-Aspartate. L-Aspartate + 2-Oxoglutarate <=> Oxaloacetate + L-Glutamate (R00355, EC 2.6.1.1). Catalysed by aspartate aminotransferase: B0X71_11310.
* N-Acetyl-L-citrulline <=> L-Citrulline. N-Acetyl-L-citrulline + H2O <=> Acetate + L-Citrulline (R09107, EC 3.5.1.16). Catalysed by acetylornithine deacetylase: B0X71_04025.
* Anthraniloyl-CoA <=> 2-Methylquinolin-4-ol. Anthraniloyl-CoA + 2 Malonyl-CoA <=> 2-Methylquinolin-4-ol + 3 CO2 + 3 CoA (R12049, EC 2.3.1.-). Catalysed by acyl carrier protein: B0X71_12100.
* Indoleglycerol phosphate <=> Indole. Indoleglycerol phosphate <=> Indole + D-Glyceraldehyde 3-phosphate (R02340, EC 4.2.1.20). Catalysed by tryptophan synthase alpha chain: B0X71_13365; tryptophan synthase beta chain: B0X71_13370.
* Nitrite <=> Nitric oxide. Nitric oxide + H2O + Ferricytochrome c <=> Nitrite + Ferrocytochrome c + H+ (R00783, EC 1.7.2.1). Catalysed by nitrite reductase (NO-forming): B0X71_01685.
* Nitrite <=> Nitric oxide. Nitric oxide + H2O + Oxidized azurin <=> Nitrite + Reduced azurin + H+ (R00785, EC 1.7.2.1). Catalysed by nitrite reductase (NO-forming): B0X71_01685.
* Acetate <=> Acetyl-CoA. ATP + Acetate + CoA <=> AMP + Diphosphate + Acetyl-CoA (R00235, EC 6.2.1.1). Catalysed by acetyl-CoA synthetase: B0X71_06615, B0X71_06665, B0X71_08830, B0X71_13975.
* 5,10-Methylenetetrahydrofolate <=> 5-Methyltetrahydrofolate. 5-Methyltetrahydrofolate + NAD+ <=> 5,10-Methylenetetrahydrofolate + NADH + H+ (R07168, EC 1.5.1.54). Catalysed by methionine synthase / methylenetetrahydrofolate reductase (NADH): B0X71_20015.
* D-Glyceraldehyde 3-phosphate <=> 3-Phospho-D-glycerate. D-Glyceraldehyde 3-phosphate + NADP+ + H2O <=> 3-Phospho-D-glycerate + NADPH + H+ (R01058, EC 1.2.1.9). Catalysed by glyceraldehyde-3-phosphate dehydrogenase (NADP+): B0X71_17120.
* Thiamin monophosphate <=> Thiamine. Thiamin monophosphate + H2O <=> Thiamine + Orthophosphate (R02135, EC 3.1.3.1, 3.1.3.100). Catalysed by alkaline phosphatase: B0X71_03130, B0X71_03135, B0X71_03565, B0X71_08935, B0X71_19920, B0X71_19935; ribosome biogenesis GTPase / thiamine phosphate phosphatase: B0X71_05095, B0X71_12165.
* Thiamine <=> Thiamin diphosphate. ATP + Thiamine <=> AMP + Thiamin diphosphate (R00619, EC 2.7.6.2). Catalysed by thiamine pyrophosphokinase: B0X71_12155.
* UDP-N-acetyl-alpha-D-glucosamine <=> UDP-2-acetamido-4-dehydro-2,6-dideoxyglucose. UDP-N-acetyl-alpha-D-glucosamine <=> UDP-2-acetamido-4-dehydro-2,6-dideoxyglucose + H2O (R10266, EC 4.2.1.135). Catalysed by UDP-N-acetylglucosamine 4,6-dehydratase: B0X71_14665.
* 2-trans,6-trans-Farnesal <=> Farnesoic acid. 2-trans,6-trans-Farnesal + NAD+ + H2O <=> Farnesoic acid + NADH + H+ (R08146, EC 1.2.1.3). Catalysed by aldehyde dehydrogenase (NAD+): B0X71_06430.
* 7,8-Diaminononanoate <=> Dethiobiotin. ATP + 7,8-Diaminononanoate + CO2 <=> ADP + Orthophosphate + Dethiobiotin (R03182, EC 6.3.3.3). Catalysed by dethiobiotin synthetase: B0X71_14035.
* Maleamate <=> Maleic acid. Maleic acid + Ammonia <=> Maleamate + H2O (R03540, EC 3.5.1.107). Catalysed by maleamate amidohydrolase: B0X71_17605.
* L-Threonine <=> 2-Oxobutanoate. L-Threonine <=> 2-Oxobutanoate + Ammonia (R00996, EC 4.3.1.19). Catalysed by threonine dehydratase: B0X71_00610, B0X71_04250, B0X71_14425, B0X71_18025.
* 7,8-Dihydroneopterin 3'-triphosphate <=> 6-Pyruvoyltetrahydropterin. 7,8-Dihydroneopterin 3'-triphosphate <=> 6-Pyruvoyltetrahydropterin + Triphosphate (R04286, EC 4.2.3.12). Catalysed by 6-pyruvoyltetrahydropterin/6-carboxytetrahydropterin synthase: B0X71_10195.
* Ammonia <=> L-Glutamine. ATP + L-Glutamate + Ammonia <=> ADP + Orthophosphate + L-Glutamine (R00253, EC 6.3.1.2). Catalysed by glutamine synthetase: B0X71_11730, B0X71_18430.
* (2R)-O-Phospho-3-sulfolactate <=> (2R)-3-Sulfolactate. (2R)-O-Phospho-3-sulfolactate + H2O <=> (2R)-3-Sulfolactate + Orthophosphate (R05789, EC 3.1.3.71). Catalysed by 2-phosphosulfolactate phosphatase: B0X71_01770, B0X71_17485.
* (2R)-3-Sulfolactate <=> 3-Sulfopyruvate. (2R)-3-Sulfolactate + NAD+ <=> 3-Sulfopyruvate + NADH + H+ (R07136, EC 1.1.1.37). Catalysed by malate dehydrogenase: B0X71_06770.
* N-Acetylornithine <=> L-Ornithine. N-Acetylornithine + H2O <=> Acetate + L-Ornithine (R00669, EC 3.5.1.16). Catalysed by acetylornithine deacetylase: B0X71_04025.
* L-Arginine <=> L-Ornithine + Urea. L-Arginine + H2O <=> L-Ornithine + Urea (R00551, EC 3.5.3.1). Catalysed by arginase: B0X71_00940.
* Propanoyl-CoA <=> Propenoyl-CoA. Electron-transferring flavoprotein + Propanoyl-CoA <=> Reduced electron-transferring flavoprotein + Propenoyl-CoA (R04432, EC 1.3.8.1). Catalysed by butyryl-CoA dehydrogenase: B0X71_15150.
* 3-Oxopropanoate <=> Acetyl-CoA. 3-Oxopropanoate + CoA + NAD+ <=> Acetyl-CoA + CO2 + NADH + H+ (R00705, EC 1.2.1.18, 1.2.1.27). Catalysed by malonate-semialdehyde dehydrogenase (acetylating) / methylmalonate-semialdehyde dehydrogenase: B0X71_17805.
* 3-Oxopropanoate <=> Acetyl-CoA. 3-Oxopropanoate + CoA + NADP+ <=> Acetyl-CoA + CO2 + NADPH + H+ (R00706, EC 1.2.1.18). Catalysed by malonate-semialdehyde dehydrogenase (acetylating) / methylmalonate-semialdehyde dehydrogenase: B0X71_17805.
* O-Phospho-L-homoserine <=> L-Threonine. O-Phospho-L-homoserine + H2O <=> L-Threonine + Orthophosphate (R01466, EC 4.2.3.1). Catalysed by threonine synthase: B0X71_11150, B0X71_16530.
* Nitrate <=> Nitrite. Nitrite + Acceptor + H2O <=> Nitrate + Reduced acceptor (R00798, EC 1.7.99.-). Catalysed by nitrate reductase / nitrite oxidoreductase, beta subunit: B0X71_01555; nitrate reductase gamma subunit: B0X71_01565.
* D-Galacturonate <=> D-Tagaturonate (R01983, EC 5.3.1.12). Catalysed by glucuronate isomerase: B0X71_16990.
* 3-Aminopropanal <=> beta-Alanine. 3-Aminopropanal + NAD+ + H2O <=> beta-Alanine + NADH + H+ (R00904, EC 1.2.1.3). Catalysed by aldehyde dehydrogenase (NAD+): B0X71_06430.
* 8-Amino-7-(carboxyamino)nonanoate <=> Dethiobiotin. 8-Amino-7-(carboxyamino)nonanoate + ATP <=> Dethiobiotin + ADP + Orthophosphate (R12934, EC 6.3.3.3). Catalysed by dethiobiotin synthetase: B0X71_14035.

Name of this pathway: Metabolic pathways - Planococcus sp. Y42
KEGG pathway pmar01100
